Path2Models BMID000000140506: Cyanoamino acid metabolism
Organism: Nakamurella multipartita (strain ATCC 700099 / DSM 44233 / JCM 9543 / Y-104)
11 reactions and 23 genes.
The model assigns no subsystems; reactions are grouped by the KEGG pathway of their KEGG reaction, so a group may be only a fragment of its pathway. Arrows are two-way because the pipeline did not curate directions.

reaction | equation | compartment | EC | gene rule | PMID
5,10-Methylenetetrahydrofolate:glycine hydroxymethyltransferase | (6R)-5,10-methylenetetrahydrofolate + H2O + glycine <-> L-serine + (6S)-5,6,7,8-tetrahydrofolate | intracellular | 2.1.2.1 | Namu_0657 or Namu_1868 or MetaCyc_GHQL_666_MONOMER | -
(5-Glutamyl)-peptide:amino-acid 5-glutamyltransferase | H2O + gamma-Glutamyl-beta-cyanoalanine <-> H(+) + 3-cyano-L-alaninate + L-glutamate | intracellular | 2.3.2.2 | Namu_2231 or Namu_4908 | -
gamma-Glutamyl-beta-aminopropiononitrile amidohydrolase | H2O + gamma-glutamyl-beta-aminopropiononitrile <-> β-aminopropionitrile + L-glutamate | intracellular | 2.3.2.2 | Namu_2231 or Namu_4908 | -
RXN-5341.c | H2O + linamarin <-> beta-D-glucose + 2-hydroxy-2-methylpropanenitrile | intracellular | 3.2.1.21 | Namu_0188 or Namu_0511 or Namu_0575 or Namu_0886 or MetaCyc_GHQL_191_MONOMER | -
RXN-9674.c | beta-D-glucose + (2R)-2-hydroxy-2-methylbutanenitrile <-> lotaustralin + H2O | intracellular | 3.2.1.21 | Namu_0188 or Namu_0511 or Namu_0575 or Namu_0886 or MetaCyc_GHQL_191_MONOMER | -
RXN-9588.c | H2O + dhurrin <-> beta-D-glucose + (S)-4-hydroxymandelonitrile | intracellular | 3.2.1.-, 3.2.1.21 | Namu_0188 or Namu_0511 or Namu_0575 or Namu_0886 | -
amygdalin beta-glucosidase | H2O + (R)-amygdalin <-> (R)-prunasin + D-glucopyranose | intracellular | 3.2.1.117, 3.2.1.21 | Namu_0188 or Namu_0511 or Namu_0575 or Namu_0886 | -
(R)-Prunasin beta-D-glucohydrolase | H2O + (R)-prunasin <-> mandelonitrile + D-glucopyranose | intracellular | 3.2.1.118, 3.2.1.21 | Namu_0188 or Namu_0511 or Namu_0575 or Namu_0886 | -
Formamide amidohydrolase | formamide + H2O <-> NH4(+) + formate | intracellular | 3.5.1.49 | Namu_5199 or MetaCyc_GHQL_5238_MONOMER | -
L-aspartate:ammonia ligase (AMP-forming) | H(+) + diphosphate(3-) + AMP + L-asparagine zwitterion <-> NH4(+) + ATP + L-aspartate(1-) | intracellular | 6.3.1.1, 6.3.5.4 | Namu_3256 or Namu_4478 or Namu_4484 or Namu_5099 or MetaCyc_GHQL_3284_MONOMER or MetaCyc_GHQL_4513_MONOMER or MetaCyc_GHQL_4519_MONOMER or MetaCyc_GHQL_4538_MONOMER or MetaCyc_GHQL_5138_MONOMER | -
L-Asparagine amidohydrolase | NH4(+) + L-aspartate(1-) <-> L-asparagine zwitterion + H2O | intracellular | 3.5.1.1, 3.5.1.38, 3.5.5.4 | Namu_3256 or Namu_4478 or Namu_4484 or Namu_5099 or MetaCyc_GHQL_1317_MONOMER or MetaCyc_GHQL_5079_MONOMER | -

Genes: Namu_0657, Namu_1868, MetaCyc_GHQL_666_MONOMER, Namu_2231, Namu_4908, Namu_0188, Namu_0511, Namu_0575, Namu_0886, MetaCyc_GHQL_191_MONOMER, Namu_5199, MetaCyc_GHQL_5238_MONOMER, Namu_3256, Namu_4478, Namu_4484, Namu_5099, MetaCyc_GHQL_3284_MONOMER, MetaCyc_GHQL_4513_MONOMER, MetaCyc_GHQL_4519_MONOMER, MetaCyc_GHQL_4538_MONOMER, MetaCyc_GHQL_5138_MONOMER, MetaCyc_GHQL_1317_MONOMER, MetaCyc_GHQL_5079_MONOMER